One subsystem of AGORA 1.03 Porphyromonas endodontalis ATCC 35406, a genome-scale metabolic model of Porphyromonas endodontalis ATCC 35406: 12 reactions and 6 genes.

- 2-Oxoglutarate + L-isoleucine ⇌ 3-methyl-2-oxopentanoate + L-glutamate(1-) in the cytosol. Isoleucine Transaminase (EC 2.6.1.42), encoded by 553175.3.peg.20.
- 3-methyl-2-oxopentanoate + CoA + NAD+ → 2-methylbutanoyl-CoA(4-) + CO2 + NADH in the cytosol. 2-oxoisovalerate dehydrogenase (acylating; 3-methyl-2-oxopentanoate) (EC 1.2.1, 1.2.1.25), encoded by unknown gene.
- 2 2-methylbutanoyl-CoA(4-) + O2 → 2 2-methylcrotonoyl-CoA(4-) + 2 H2O in the cytosol. (S)-2-methylbutanoyl-CoA:oxygen 2,3-oxidoreductase (EC 1.3.99.2), encoded by g.2242.peg.818.
- 2-Oxoglutarate + L-leucine ⇌ 4-methyl-2-oxopentanoate + L-glutamate(1-) in the cytosol. Leucine Transaminase (EC 2.6.1.42, 2.6.1.6, 2.6.1.67), encoded by 553175.3.peg.20.
- 4-methyl-2-oxopentanoate + CoA + NAD+ ⇌ CO2 + Isovaleryl-CoA + NADH in the cytosol. 2-oxoisovalerate dehydrogenase (acylating; 4-methyl-2-oxopentaoate) (EC 1.2.1, 1.2.1.25), encoded by unknown gene.
- 2-Oxoglutarate + L-valine ⇌ 3-methyl-2-oxobutanoate + L-glutamate(1-) in the cytosol. Valine Transaminase (EC 2.6.1.42, 2.6.1.6), encoded by 553175.3.peg.20.
- 3-methyl-2-oxobutanoate + CoA + NAD+ → CO2 + isobutyryl-CoA(4-) + NADH in the cytosol. 2-oxoisovalerate dehydrogenase (acylating; 3-methyl-2-oxobutanoate) (EC 1.2.1.25), no gene assigned.
- 2 isobutyryl-CoA(4-) + O2 → 2 2-Methylprop-2-enoyl-CoA + 2 H2O in the cytosol. acyl-CoA dehydrogenase (Isobutiryl-CoA) (EC 1.3.99.2), encoded by g.2242.peg.818.
- 2 H2O + 3 L-leucine → CO2 + 2 Isocaproate + Isovalerate, 3-Methylbutanoate + 3 Ammonium in the cytosol. Leucine oxidation by gut bacteria, no gene assigned.
- H+ + (S)-methylmalonyl-CoA(5-) → CO2 + Propanoyl-CoA in the cytosol. Methylmalonyl Coenzyme A Decarboxylase (EC 4.1.1.41, 4.1.1.9), encoded by g.2242.peg.716 or g.2242.peg.75.
- acetoacetate + Succinyl-CoA → Acetoacetyl-CoA + Succinate in the cytosol. 3-oxoacid CoA-transferase (Succinyl-CoA: acetoacetate) (EC 2.8.3.5), encoded by g.2242.peg.565 and g.2242.peg.942.
- 4 H2O + 5 L-valine → CO2 + H+ + 6 Isobutyrate, 2-Methylpropanoate + 5 Ammonium in the cytosol. Valine oxidation by gut bacteria, no gene assigned.

Genes: g.2242.peg.818, 553175.3.peg.20, g.2242.peg.716, g.2242.peg.75, g.2242.peg.565, g.2242.peg.942

Subsystem: Valine, leucine, and isoleucine metabolism